model_modified (SysBioChalmers/EnzymeConstrained_humanModels): Tryptophan metabolism
Organism: Homo sapiens
8 reactions and 16 genes.

1. HMR_3164, EC 4.2.1.17
   crotonyl-CoA + H2O => (S)-3-hydroxybutyryl-CoA  (mitochondria)
   Genes: HADHA and EHHADH and ECHS1
   Evidence: PMID 1735445, 8012501, 8188243, 13295248

2. HMR_3166, EC 1.1.1.35, 1.1.1.211
   (S)-3-hydroxybutyryl-CoA + NAD+ => acetoacetyl-CoA + H+ + NADH  (mitochondria)
   Genes: HSD17B10 and HADHA and HADH
   Evidence: PMID 10231530, 10329704, 1651711, 1735445, 6773478, 7150615, 8188243, 8687463, 9553139

3. HMR_3885, EC 2.3.1.9
   acetoacetyl-CoA + CoA <=> 2 acetyl-CoA  (mitochondria)
   Genes: ACAT1
   Evidence: PMID 10064897, 10806397, 1121274, 11330060, 15733928, 1679347, 16927236, 17236799, 1735445, 1979337, 3194209, 6131897, 6378901, 7911016, 8241273, 3709573

4. HMR_8091, EC 4.1.1.28
   3-hydroxy-L-kynurenine + H+ => 3-hydroxykynurenamine + CO2  (cytosol)
   Genes: DDC

5. HMR_8092, EC 1.4.3.4
   3-hydroxykynurenamine + O2 => 4,8-dihydroxyquinoline + H+ + H2O2 + NH3  (cytosol)
   Genes: MAOB or MAOA

6. HMR_8563, EC 1.2.1.4, 1.2.1.5
   H2O + indole-3-acetaldehyde + NAD+ => 2 H+ + indoleacetate + NADH  (mitochondria)
   Genes: ALDH2 or ALDH1B1 or ALDH7A1

7. HMR_8564, EC 2.6.1.7
   AKG + kynurenine => 4-(2-aminophenyl)-2,4-dioxobutanoate + glutamate  (cytosol)
   Genes: AADAT or KYAT3 or KYAT1

8. HMR_8566, EC 1.14.14.1
   H+ + melatonin + NADPH + O2 => 6-hydroxymelatonin + H2O + NADP+  (cytosol)
   Genes: CYP1B1

Genes: HADHA, EHHADH, ECHS1, HSD17B10, HADH, ACAT1, DDC, MAOB, MAOA, ALDH2, ALDH1B1, ALDH7A1, AADAT, KYAT3, KYAT1, CYP1B1